AGORA2 Enterococcus faecium S658 3: Inositol phosphate metabolism
Organism: Enterococcus faecium S658 3
3 reactions and 1 gene.

1. Myo-Inositol 1-Phosphatase, EC 3.1.3.25
   Water + 1D-myo-inositol 1-phosphate(2-) => myo-inositol + hydrogenphosphate  (cytosol)
   Genes: SIS_RS10470

2. Myo-Inositol 3-Phosphatase, EC 3.1.3.25
   Water + 1D-myo-inositol 3-phosphate(2-) => myo-inositol + hydrogenphosphate  (cytosol)
   Genes: SIS_RS10470

3. Myo-Inositol 4-Phosphatase, EC 3.1.3.25
   Water + 1D-myo-inositol 4-phosphate(2-) => myo-inositol + hydrogenphosphate  (cytosol)
   Genes: SIS_RS10470